BOFsensitivity_Yl (jdtibochab/sensitivityAnalysis): Demand
Organism: an organism or community that the file does not name
26 reactions.

Boundary reactions, chloroplast, leaves the system: Apotransferrin; Isocitrate; Sodium; Nitric oxide; photon (417 to 472 nm, indigo/blue); Photon (451 to 526 nm, blue/green); photon (608 to 666 nm, orange/red).

Boundary reactions, cytosol, leaves the system: Asn(-b1)GlcNAc(4-b1)GlcNAc(4-b1)Man[(6-a1)Man](3-a1)Man; Calcitriol; Ferricytochrome b5; Homocarnosine; L-Leucyl-tRNA(Leu); Sodium; photon (281 to 306 nm, UVB).

Boundary reactions, mitochondrion, leaves the system: (R)-3-Hydroxybutanoate; L-Glutamate 5-semialdehyde; Sodium; Ureidoglycine; (-)-Ureidoglycolate.

Boundary reactions, peroxisome, leaves the system: (R)-3-Hydroxybutanoate; Sodium.

Boundary reactions, thylakoid lumen, leaves the system: O2 (Dummy metabolite to resolve Type IV path); photon (406 to 454 nm, indigo/blue); photon (378 to 482 nm, violet/blue); photon (659 to 684 nm, red); photon (662 to 691 nm, red).